One subsystem of AGORA2 Enterococcus faecium U0317, a genome-scale metabolic model of Enterococcus faecium U0317, version 2.01: 13 reactions and 27 genes.

reaction | equation | compartment | EC | gene rule | PMID
6-phospho-beta-galactosidase | H2O + Lactose 6-phosphate <-> 6-Phospho-D-galactose + D-glucose | cytosol | 3.2.1.85 | - | -
6-phospho-beta-galactosidase | H2O + Lactose 6-phosphate <-> 6-Phospho-D-galactose + beta D-glucose | cytosol | 3.2.1.85 | (EFMU0317_RS11750 or WP_002290548.1 or EFMU0317_RS17360 or lacG) or E6A31_RS00165 | -
galactose-6-phosphate isomerase | 6-Phospho-D-galactose <-> D-Tagatose 6-phosphate | cytosol | 5.3.1.26 | EFMU0317_RS11780 or EFMU0317_RS11775 or (EFMU0317_RS14250 or araA) | -
6-Phospho-beta-D-galactoside 6-phosphogalactohydrolase | 6-Phospho-beta-D-galactoside + H2O <-> 6-Phospho-D-galactose + H+ + alcohol | cytosol | - | E6A31_RS00165 | -
3-Ketolactose galactohydrolase | 3-Ketolactose + H2O <-> 3-Keto-beta-D-galactose + beta D-glucose | cytosol | - | E6A31_RS07475 or EFMU0317_RS07930 | -
b-galactosidase | H2O + Lactose -> D-Galactose + D-glucose | cytosol | 3.2.1.23 | EFMU0317_RS06150 or (E6A31_RS07475 or EFMU0317_RS07930) or EFMU0317_RS06155 or (E6A31_RS07475 or EFMU0317_RS07930) | -
Galactokinase | ATP + D-Galactose -> ADP + D-galactopyranose 1-phosphate + H+ | cytosol | 2.7.1.6 | EFMU0317_RS16295 or E6A31_RS02120 | -
Galactose-1-Phosphate Uridylyltransferase | D-galactopyranose 1-phosphate + H+ + UTP <-> Diphosphate + UDP-D-galactose(2-) | cytosol | 2.7.7.10, 2.7.7.64 | EFMU0317_RS04780 or galT | -
UDPglucose 4-Epimerase | UDPglucose <-> UDP-D-galactose(2-) | cytosol | 5.1.3.2 | EFMU0317_RS04775 or EFMU0317_RS05955 or WP_002289187.1 or WP_002289372.1 | -
UDPglucose-Hexose-1-Phosphate Uridylyltransferase | D-galactopyranose 1-phosphate + UDPglucose <-> D-Glucose 1-phosphate + UDP-D-galactose(2-) | cytosol | 2.7.7.12 | - | -
UTP-Glucose-1-Phosphate Uridylyltransferase | D-Glucose 1-phosphate + H+ + UTP <-> Diphosphate + UDPglucose | cytosol | 2.7.7.9 | EFMU0317_RS07345 or WP_002305573.1 or EFMU0317_RS08210 or galU | -
1,4-Lactone hydroxyacylhydrolase | 1,4-Lactone + H2O <-> 4-Hydroxyacid + H+ | cytosol | - | pth | -
Tagatose-bisphosphate aldolase | D-Tagatose 1,6-biphosphate <-> Dihydroxyacetone phosphate + Glyceraldehyde 3-phosphate | cytosol | 4.1.2.40 | EFMU0317_RS11765 | -

Subsystem: Galactose metabolism